AGORA2 Streptococcus parauberis NCFD 2020: Cell wall biosynthesis
Organism: Streptococcus parauberis NCFD 2020
66 reactions and 25 genes.

1. R07384 (CDPEAS)
   CMP + 2 H+ + Plasmenylethanolamine ⇌ 1-Alkenyl-2-acylglycerol + CDP-ethanolamine(1-)  (cytosol)
   Genes: mraY or mraY

2. CDP-glycerol polyglycerophosphate glycerophosphotransferase (CDPGLYCGPT)
   N-Acetyl-beta-D-mannosaminyl-1,4-N-acetyl-D- glucosaminyldiphosphoundecaprenol + 45 CDPglycerol ⇌ 45 CMP + 45 H+ + Prenol-45n teichoic acid  (cytosol)
   Genes: SPB_RS03640 and unknown gene

3. D-alanine-polyphosphoribitol ligase (ALAPGPL)
   45 D-alanine + 45 ATP + Prenol-45n teichoic acid → 45 AMP + 45 H2O + 45 Diphosphate + Prenol-45n teichoic acid-alanine substituted  (cytosol)
   Genes: dltB and (dltC or dltC) and dltA and dltD

4. Teichoic acid D-alanine substituted export (TECAAE)
   Peptidoglycan polymer (n-1 subunits) + Prenol-45n teichoic acid-alanine substituted ⇌ glycerol teichoic acid (n=45), linked, D-ala substituted + Undecaprenyl phosphate  (cytosol)

5. UDP-N-acetylglucosamine:undecaprenylphosphate N-acetylglucosamine -1-phosphate transferase (ACGAMT), EC 2.7.8.33
   UDP-N-acetyl-alpha-D-glucosamine(2-) + Undecaprenyl phosphate → UMP + Undecaprenyl diphospho N-acetyl-glucosamine  (cytosol)
   Genes: SPB_RS07800

6. Minor teichoic acid synthesis (n=30) (TECA4S)
   H2O + 30 UDP-N-acetyl-D-galactosamine(2-) + 30 UDPglucose ⇌ minor teichoic acid (acetylgalactosamine glucose phosphate, n=30) + 30 UDP + 30 UMP  (cytosol)

7. phospho-N-acetylmuramoyl-pentapeptide-transferase (gamma-glutamate) (PAPPT2), EC 2.7.8.13
   UDP-N-acetylmuramoyl-L-alanyl-gamma-D-glutamyl-L-lysyl-D-alanyl-D-alanine + Undecaprenyl phosphate → Undecaprenyl-diphospho-N-acetylmuramoyl-L-alanyl-gamma-D-glutamyl-L-lysyl-D-alanyl-D-alanine + UMP  (cytosol)
   Genes: mraY or mraY

8. UDP-N-acetylglucosamine-N-acetylmuramyl-(pentapeptide)pyrophosphoryl-undecaprenol N-acetylglucosamine transferase (UAGPT2), EC 2.4.1.227
   Undecaprenyl-diphospho-N-acetylmuramoyl-L-alanyl-gamma-D-glutamyl-L-lysyl-D-alanyl-D-alanine + UDP-N-acetyl-alpha-D-glucosamine(2-) → H+ + Undecaprenyl-diphospho-N-acetylmuramoyl-(N-acetylglucosamine)-L-alanyl-gamma-D-glutamyl-L-lysyl-D-alanyl-D-alanine + UDP  (cytosol)
   Genes: SPB_RS04845 or SPB_RS04845

9. glutamine synthetase (uaaGgla) (GLNSP2), EC 6.3.1.2
   ATP + Ammonium + Undecaprenyl-diphospho-N-acetylmuramoyl-(N-acetylglucosamine)-L-alanyl-gamma-D-glutamyl-L-lysyl-D-alanyl-D-alanine → ADP + H+ + phosphate + Undecaprenyl-diphospho-N-acetylmuramoyl-(N-acetylglucosamine)-L-alanyl-D-isoglutaminyl-L-lysyl-D-alanyl-D-alanine  (cytosol)
   Genes: glnA

10. phospho-N-acetylmuramoyl-pentapeptide-transferase (meso-2,6-diaminopimelate) (PAPPT3), EC 2.7.8.13
   Undecaprenyl phosphate + UDP-N-acetylmuramoyl-L-alanyl-D-glutamyl-meso-2,6-diaminopimeloyl-D-alanyl-D-alanine → Undecaprenyl-diphospho-N-acetylmuramoyl-L-alanyl-D-glutamyl-meso-2,6-diaminopimeloyl-D-alanyl-D-alanine + UMP  (cytosol)
   Genes: mraY or mraY

11. UDP-N-acetylglucosamine-N-acetylmuramyl-(pentapeptide)pyrophosphoryl-undecaprenol N-acetylglucosamine transferase (UAGPT3), EC 2.4.1.227
   UDP-N-acetyl-alpha-D-glucosamine(2-) + Undecaprenyl-diphospho-N-acetylmuramoyl-L-alanyl-D-glutamyl-meso-2,6-diaminopimeloyl-D-alanyl-D-alanine → H+ + Undecaprenyl-diphospho-N-acetylmuramoyl-(N-acetylglucosamine)-L-ala-D-glu-meso-2,6-diaminopimeloyl-D-ala-D-ala + UDP  (cytosol)
   Genes: SPB_RS04845 or SPB_RS04845

12. glutamine synthetase (uaagmda) (GLNSP3), EC 6.3.1.2
   ATP + Ammonium + Undecaprenyl-diphospho-N-acetylmuramoyl-(N-acetylglucosamine)-L-ala-D-glu-meso-2,6-diaminopimeloyl-D-ala-D-ala → ADP + H+ + phosphate + Undecaprenyl-diphospho-N-acetylmuramoyl-(N-acetylglucosamine)-L-alanyl-D-glutaminyl-meso-2,6-diaminopimeloyl-D-alanyl-D-alanine  (cytosol)
   Genes: glnA

13. Peptidoglycan subunit synthesis (PEPGLY)
   Peptidoglycan polymer (n-1 subunits) + H+ + Undecaprenyl-diphospho-N-acetylmuramoyl-(N-acetylglucosamine)-L-ala-D-glu-meso-2,6-diaminopimeloyl-D-ala-D-ala → Peptidoglycan polymer (n subunits) + CO2 + Undecaprenyl diphosphate  (cytosol)
   Genes: pbp1a or pbp2a or pbp1b

14. undecaprenyl-diphosphatase (UDCPDP), EC 3.6.1.27
   H2O + Undecaprenyl diphosphate → H+ + phosphate + Undecaprenyl phosphate  (cytosol)
   Genes: SPB_RS07810 or SPB_RS07810

15. Teichoic acid glucose substituted export (TECAGE)
   Peptidoglycan polymer (n-1 subunits) + Prenol-45n teichoic acid-glucose substituted ⇌ glycerol teichoic acid (n=45), linked, glucose substituted + Undecaprenyl phosphate  (cytosol)

16. Teichoic acid unsubstituted export (TECAUE)
   Peptidoglycan polymer (n-1 subunits) + Prenol-45n teichoic acid ⇌ glycerol teichoic acid (n=45), linked, unsubstituted + Undecaprenyl phosphate  (cytosol)

17. Polyglycerol-phosphate alpha-glucosyltransferase (PGPGT)
   Prenol-45n teichoic acid + 45 UDPglucose ⇌ 45 H+ + Prenol-45n teichoic acid-glucose substituted + 45 UDP  (cytosol)

18. Ethanolamine ammonia-lyase (ETHAAL), EC 4.3.1.7
   Ethanolamine → Acetaldehyde + Ammonium  (cytosol)
   Genes: purB or purB

19. glucosamine-1-phosphate N-acetyltransferase (G1PACT), EC 2.3.1.157
   Acetyl-CoA + D-Glucosamine 1-phosphate → N-Acetyl-D-glucosamine 1-phosphate + CoA + H+  (cytosol)
   Genes: 873447.3.24_5_4.peg

20. glutamine synthetase (uaaAgld) (GLNSP1), EC 6.3.1.2
   ATP + Ammonium + Undecaprenyl-diphospho-N-acetylmuramoyl-(N-acetylglucosamine)-L-alanyl-D-glutamyl-L-lysyl-D-alanyl-D-alanine → ADP + H+ + phosphate + Undecaprenyl-diphospho-N-acetylmuramoyl-(N-acetylglucosamine)-L-alanyl-D-glutaminyl-L-lysyl-D-alanyl-D-alanine  (cytosol)
   Genes: glnA

21. Hexadecanoyl(palmitoyl)-glycerol-3-phosphate O-acyltransferase (HDG3PACT)
   Glycerol 3-phosphate + fa6coa,Iso-C16:0 CoA Isohexadecanoyl-CoA ⇌ 1-hexadecanoyl-sn-glycerol 3-phosphate + CoA  (cytosol)
   Genes: plsY or (plsX and plsY)

22. isoheptadecanoyl-UDP-glucosyltransferase (monoglucosyl) (IHDUDPMG)
   1,2-Diisoheptadecanoyl-sn-glycerol + UDPglucose ⇌ H+ + Monoglucosyl-1,2 diisoheptadecanoylglycerol + UDP  (cytosol)

23. isoheptadecanoyl-UDP-glucosyltransferase (diglucosyl) (IHDUDPG)
   Monoglucosyl-1,2 diisoheptadecanoylglycerol + UDPglucose ⇌ Diglucosyl-1,2 diisoheptadecanoylglycerol + H+ + UDP  (cytosol)

24. isoheptadecanoyl-lipoteichoic acid synthesis (n=24), linked, unsubstituted (TECA1SI17), EC 2.7.8.12
   24 CDPglycerol + Diglucosyl-1,2 diisoheptadecanoylglycerol ⇌ 24 CMP + 24 H+ + Isoheptadecanoyllipoteichoic acid (n=24), linked, unsubstituted  (cytosol)
   Genes: SPB_RS03640

25. Isoheptadecanoyl-lipoteichoic acid synthesis n=24 linked glucose substituted (TECA2SI17)
   Isoheptadecanoyllipoteichoic acid (n=24), linked, unsubstituted + 24 UDPglucose ⇌ 24 H+ + Isoheptadecanoyllipoteichoic acid (n=24), linked, glucose substituted + 24 UDP  (cytosol)

26. Isoheptadecanoyl-lipoteichoic acid synthesis n=24 unlinked D-alanine substituted (TECA3SI17)
   24 D-alanine + 24 ATP + Isoheptadecanoyllipoteichoic acid (n=24), linked, unsubstituted → 24 AMP + 24 H2O + Isoheptadecanoyllipoteichoic acid (n=24), linked, D-alanine substituted + 24 Diphosphate  (cytosol)
   Genes: dltD

27. isoheptadecanoyl-lipoteichoic acid synthesis (n=24), linked, N-acetylglucosamine substituted (TECA5SI17), EC 2.7.8.-
   Isoheptadecanoyllipoteichoic acid (n=24), linked, unsubstituted + 24 UDP-N-acetyl-alpha-D-glucosamine(2-) ⇌ 24 H+ + Isoheptadecanoyllipoteichoic acid (n=24), linked, N-acetyl-D-glucosamine + 24 UDP  (cytosol)
   Genes: SPB_RS07800

28. phosphoglucosamine mutase (PGAMT), EC 5.4.2.10
   D-Glucosamine 1-phosphate ⇌ D-Glucosamine 6-phosphate  (cytosol)
   Genes: 873447.3.793_3.peg

29. Stearoyl-glycerol-3-phosphate O-acyltransferase (SGAT)
   Glycerol 3-phosphate + Stearoyl-CoA (n-C18:0CoA) → 1-octadecanoyl-sn-glycerol 3-phosphate + CoA  (cytosol)
   Genes: plsY or (plsX and plsY)

30. Stearoyl-UDP-glucosyltransferase monoglucosyl (SUDPMGT)
   1,2-Diacyl-sn-glycerol (dioctadecanoyl, n-C18:0) + UDPglucose → H+ + Monoglucosyl-1,2 distearoylglycerol + UDP  (cytosol)

31. Stearoyl-UDP-glucosyltransferase diglucosyl (SUDPDGT)
   Monoglucosyl-1,2 distearoylglycerol + UDPglucose → Diglucosyl-1,2 distearoylglycerol + H+ + UDP  (cytosol)

32. stearoyl-lipoteichoic acid synthesis (n=24), linked, unsubstituted (TECA1S180), EC 2.7.8.12
   24 CDPglycerol + Diglucosyl-1,2 distearoylglycerol ⇌ 24 CMP + 24 H+ + Stearoyllipoteichoic acid (n=24), linked, unsubstituted  (cytosol)
   Genes: SPB_RS03640

33. Stearoyl-lipoteichoic acsd synthesis n=24 linked glucose substituted (TECA2S180)
   Stearoyllipoteichoic acid (n=24), linked, unsubstituted + 24 UDPglucose ⇌ 24 H+ + Stearoyllipoteichoic acid (n=24), linked, glucose substituted + 24 UDP  (cytosol)

34. Stearoyl-lipoteichoic acid synthesis n=24 unlinked D-alanine substituted (TECA3S180)
   24 D-alanine + 24 ATP + Stearoyllipoteichoic acid (n=24), linked, unsubstituted → 24 AMP + 24 H2O + 24 Diphosphate + Stearoyllipoteichoic acid (n=24), linked, D-alanine substituted  (cytosol)
   Genes: dltD

35. stearoyl-lipoteichoic acid synthesis (n=24), linked, N-acetylglucosamine substituted (TECA5S180), EC 2.7.8.-
   Stearoyllipoteichoic acid (n=24), linked, unsubstituted + 24 UDP-N-acetyl-alpha-D-glucosamine(2-) ⇌ 24 H+ + Stearoyllipoteichoic acid (n=24), linked, N-acetyl-D-glucosamine + 24 UDP  (cytosol)
   Genes: SPB_RS07800

36. Tetradecanoyl-CoA(myristoyl)-glycerol-3-phosphate O-acyltransferase (TDG3PACT)
   Glycerol 3-phosphate + Tetradecanoyl-CoA (n-C14:0CoA) ⇌ 1-tetradecanoyl-sn-glycerol 3-phosphate + CoA  (cytosol)
   Genes: plsY or (plsX and plsY)

37. DTDP-4-Dehydrorhamnose 3, 5-Epimerase (TDPDRE), EC 5.1.3.13
   dTDP-4-dehydro-6-deoxy-alpha-D-glucose(2-) → dTDP-4-dehydro-6-deoxy-L-mannose(2-)  (cytosol)
   Genes: SPB_RS04040 or SPB_RS04040

38. myristoyl-lipoteichoic acid synthesis (n=24), linked, unsubstituted (TECA1S140), EC 2.7.8.12
   24 CDPglycerol + Diglucosyl-1,2 dimyristoylglycerol ⇌ 24 CMP + 24 H+ + Myristoyllipoteichoic acid (n=24), linked, unsubstituted  (cytosol)
   Genes: SPB_RS03640

39. Myristoyl-lipoteichoic acid synthesis n=24 unlinked D-alanine substituted (TECA3S140)
   24 D-alanine + 24 ATP + Myristoyllipoteichoic acid (n=24), linked, unsubstituted → 24 AMP + 24 H2O + Myristoyllipoteichoic acid (n=24), linked, D-alanine substituted + 24 Diphosphate  (cytosol)
   Genes: dltD

40. myristoyl-lipoteichoic acid synthesis (n=24), linked, N-acetylglucosamine substituted (TECA5S140), EC 2.7.8.-
   Myristoyllipoteichoic acid (n=24), linked, unsubstituted + 24 UDP-N-acetyl-alpha-D-glucosamine(2-) ⇌ 24 H+ + Myristoyllipoteichoic acid (n=24), linked, N-acetyl-D-glucosamine + 24 UDP  (cytosol)
   Genes: SPB_RS07800

41. palmitoyl-lipoteichoic acid synthesis (n=24), linked, unsubstituted (TECA1S160), EC 2.7.8.12
   24 CDPglycerol + Diglucosyl-1,2 dipalmitoylglycerol ⇌ 24 CMP + 24 H+ + Palmitoyllipoteichoic acid (n=24), linked, unsubstituted  (cytosol)
   Genes: SPB_RS03640

42. Palmitoyl-lipoteichoic acid synthesis n=24 unlinked D-alanine substituted (TECA3S160)
   24 D-alanine + 24 ATP + Palmitoyllipoteichoic acid (n=24), linked, unsubstituted → 24 AMP + 24 H2O + Palmitoyllipoteichoic acid (n=24), linked, D-alanine substituted + 24 Diphosphate  (cytosol)
   Genes: dltD

43. palmitoyl-lipoteichoic acid synthesis (n=24), linked, N-acetylglucosamine substituted (TECA5S160), EC 2.7.8.-
   Palmitoyllipoteichoic acid (n=24), linked, unsubstituted + 24 UDP-N-acetyl-alpha-D-glucosamine(2-) ⇌ 24 H+ + Palmitoyllipoteichoic acid (n=24), linked, N-acetyl-D-glucosamine + 24 UDP  (cytosol)
   Genes: SPB_RS07800

44. anteisopentadecanoyl-lipoteichoic acid synthesis (n=24), linked, unsubstituted (TECA1SAI15), EC 2.7.8.12
   24 CDPglycerol + Diglucosyl-1,2 dianteisopentadecanoylglycerol ⇌ Anteisopentadecanoyllipoteichoic acid (n=24), linked, unsubstituted + 24 CMP + 24 H+  (cytosol)
   Genes: SPB_RS03640

45. Anteisopentadecanoyl-lipoteichoic acid synthesis n=24 unlinked D-alanine substituted (TECA3SAI15)
   Anteisopentadecanoyllipoteichoic acid (n=24), linked, unsubstituted + 24 D-alanine + 24 ATP → Anteisopentadecanoyllipoteichoic acid (n=24), linked, D-alanine substituted + 24 AMP + 24 H2O + 24 Diphosphate  (cytosol)
   Genes: dltD

46. anteisopentadecanoyl-lipoteichoic acid synthesis (n=24), linked, N-acetylglucosamine substituted (TECA5SAI15), EC 2.7.8.-
   Anteisopentadecanoyllipoteichoic acid (n=24), linked, unsubstituted + 24 UDP-N-acetyl-alpha-D-glucosamine(2-) ⇌ Anteisopentadecanoyllipoteichoic acid (n=24), linked, N-acetyl-D-glucosamine + 24 H+ + 24 UDP  (cytosol)
   Genes: SPB_RS07800

47. anteisoheptadecanoyl-lipoteichoic acid synthesis (n=24), linked, unsubstituted (TECA1SAI17), EC 2.7.8.12
   24 CDPglycerol + Diglucosyl-1,2 dianteisoheptadecanoylglycerol ⇌ Anteisoheptadecanoyllipoteichoic acid (n=24), linked, unsubstituted + 24 CMP + 24 H+  (cytosol)
   Genes: SPB_RS03640

48. Anteisoheptadecanoyl-lipoteichoic acid synthesis n=24 linked glucose substituted (TECA2SAI17)
   Anteisoheptadecanoyllipoteichoic acid (n=24), linked, unsubstituted + 24 UDPglucose ⇌ Anteisoheptadecanoyllipoteichoic acid (n=24), linked, glucose substituted + 24 H+ + 24 UDP  (cytosol)

49. Anteisoheptadecanoyl-lipoteichoic acid synthesis n=24 unlinked D-alanine substituted (TECA3SAI17)
   Anteisoheptadecanoyllipoteichoic acid (n=24), linked, unsubstituted + 24 D-alanine + 24 ATP → Anteisoheptadecanoyllipoteichoic acid (n=24), linked, D-alanine substituted + 24 AMP + 24 H2O + 24 Diphosphate  (cytosol)
   Genes: dltD

50. anteisoheptadecanoyl-lipoteichoic acid synthesis (n=24), linked, N-acetylglucosamine substituted (TECA5SAI17), EC 2.7.8.-
   Anteisoheptadecanoyllipoteichoic acid (n=24), linked, unsubstituted + 24 UDP-N-acetyl-alpha-D-glucosamine(2-) ⇌ Anteisoheptadecanoyllipoteichoic acid (n=24), linked, N-acetyl-D-glucosamine + 24 H+ + 24 UDP  (cytosol)
   Genes: SPB_RS07800

51. isotetradecanoyl-lipoteichoic acid synthesis (n=24), linked, unsubstituted (TECA1SI14), EC 2.7.8.12
   24 CDPglycerol + Diglucosyl-1,2 diisotetradecanoylglycerol ⇌ 24 CMP + 24 H+ + Isotetradecanoyllipoteichoic acid (n=24), linked, unsubstituted  (cytosol)
   Genes: SPB_RS03640

52. Isotetradecanoyl-lipoteichoic acid synthesis n=24 unlinked D-alanine substituted (TECA3SI14)
   24 D-alanine + 24 ATP + Isotetradecanoyllipoteichoic acid (n=24), linked, unsubstituted → 24 AMP + 24 H2O + Isotetradecanoyllipoteichoic acid (n=24), linked, D-alanine substituted + 24 Diphosphate  (cytosol)
   Genes: dltD

53. isotetradecanoyl-lipoteichoic acid synthesis (n=24), linked, N-acetylglucosamine substituted (TECA5SI14), EC 2.7.8.-
   Isotetradecanoyllipoteichoic acid (n=24), linked, unsubstituted + 24 UDP-N-acetyl-alpha-D-glucosamine(2-) ⇌ 24 H+ + Isotetradecanoyllipoteichoic acid (n=24), linked, N-acetyl-D-glucosamine + 24 UDP  (cytosol)
   Genes: SPB_RS07800

54. isopentadecanoyl-lipoteichoic acid synthesis (n=24), linked, unsubstituted (TECA1SI15), EC 2.7.8.12
   24 CDPglycerol + Diglucosyl-1,2 diisopentadecanoylglycerol ⇌ 24 CMP + 24 H+ + Isopentadecanoyllipoteichoic acid (n=24), linked, unsubstituted  (cytosol)
   Genes: SPB_RS03640

55. Isopentadecanoyl-lipoteichoic acid synthesis n=24 unlinked D-alanine substituted (TECA3SI15)
   24 D-alanine + 24 ATP + Isopentadecanoyllipoteichoic acid (n=24), linked, unsubstituted → 24 AMP + 24 H2O + Isopentadecanoyllipoteichoic acid (n=24), linked, D-alanine substituted + 24 Diphosphate  (cytosol)
   Genes: dltD

56. isopentadecanoyl-lipoteichoic acid synthesis (n=24), linked, N-acetylglucosamine substituted (TECA5SI15), EC 2.7.8.-
   Isopentadecanoyllipoteichoic acid (n=24), linked, unsubstituted + 24 UDP-N-acetyl-alpha-D-glucosamine(2-) ⇌ 24 H+ + Isopentadecanoyllipoteichoic acid (n=24), linked, N-acetyl-D-glucosamine + 24 UDP  (cytosol)
   Genes: SPB_RS07800

57. isohexadecanoyl-lipoteichoic acid synthesis (n=24), linked, unsubstituted (TECA1SI16), EC 2.7.8.12
   24 CDPglycerol + Diglucosyl-1,2 diisohexadecanoylglycerol ⇌ 24 CMP + 24 H+ + Isohexadecanoyllipoteichoic acid (n=24), linked, unsubstituted  (cytosol)
   Genes: SPB_RS03640

58. Isohexadecanoyl-lipoteichoic acid synthesis n=24 unlinked D-alanine substituted (TECA3SI16)
   24 D-alanine + 24 ATP + Isohexadecanoyllipoteichoic acid (n=24), linked, unsubstituted → 24 AMP + 24 H2O + Isohexadecanoyllipoteichoic acid (n=24), linked, D-alanine substituted + 24 Diphosphate  (cytosol)
   Genes: dltD

59. isohexadecanoyl-lipoteichoic acid synthesis (n=24), linked, N-acetylglucosamine substituted (TECA5SI16), EC 2.7.8.-
   Isohexadecanoyllipoteichoic acid (n=24), linked, unsubstituted + 24 UDP-N-acetyl-alpha-D-glucosamine(2-) ⇌ 24 H+ + Isohexadecanoyllipoteichoic acid (n=24), linked, N-acetyl-D-glucosamine + 24 UDP  (cytosol)
   Genes: SPB_RS07800

60. UDP-N-acetylenolpyruvoylglucosamine reductase (UAPGR), EC 1.1.1.158
   H+ + NADPH + UDP-N-acetyl-3-O-(1-carboxyvinyl)-D-glucosamine → NADP+ + UDP-N-acetylmuramate  (cytosol)
   Genes: murB or murB

61. UDP-N-acetylmuramoyl-L-alanine synthetase (UAMAS), EC 6.3.2.8
   L-alanine + ATP + UDP-N-acetylmuramate → ADP + H+ + phosphate + UDP-N-acetylmuramoyl-L-alanine  (cytosol)
   Genes: murC

62. UDP-N-acetylmuramoyl-L-alanyl-D-glutamate synthetase (UAMAGS), EC 6.3.2.9
   ATP + D-Glutamate + UDP-N-acetylmuramoyl-L-alanine → ADP + H+ + phosphate + UDP-N-acetylmuramoyl-L-alanyl-D-glutamate  (cytosol)
   Genes: murD or murD

63. UDP-N-acetylmuramoyl-L-alanyl-D-glutamate:L-lysine ligase (AMAGLL)
   ATP + L-lysine + UDP-N-acetylmuramoyl-L-alanyl-D-glutamate ⇌ ADP + H+ + phosphate + UDP-N-acetylmuramoyl-L-alanyl-alpha-D-glutamyl-L-lysine  (cytosol)
   Genes: SPB_RS10775 or SPB_RS10775

64. UDP-N-acetylmuramoyl-L-alanyl-D-glutamyl-meso-2,6-diaminopimelate synthetase (UAAGDS), EC 6.3.2.13
   meso-2,6-Diaminoheptanedioate + ATP + UDP-N-acetylmuramoyl-L-alanyl-D-glutamate → ADP + H+ + phosphate + UDP-N-acetylmuramoyl-L-alanyl-D-gamma-glutamyl-meso-2,6-diaminopimelate  (cytosol)
   Genes: SPB_RS07355

65. UDP-N-acetylmuramoyl-L-alanyl-D-glutamyl-meso-2,6-diaminopimeloyl-D-alanyl-D-alanine synthetase (UGMDDS), EC 6.3.2.15
   D-Alanyl-D-alanine + ATP + UDP-N-acetylmuramoyl-L-alanyl-D-gamma-glutamyl-meso-2,6-diaminopimelate → ADP + H+ + phosphate + UDP-N-acetylmuramoyl-L-alanyl-D-glutamyl-meso-2,6-diaminopimeloyl-D-alanyl-D-alanine  (cytosol)

66. Undecaprenyl diphosphate synthase (UDCPDPS), EC 2.5.1.31
   Farnesyl diphosphate + 8 Isopentenyl diphosphate → 8 Diphosphate + Undecaprenyl diphosphate  (cytosol)
   Genes: uppS

Genes: SPB_RS07800, dltB, dltC, dltA, dltD, SPB_RS10775, mraY, SPB_RS03640, purB, 873447.3.24_5_4.peg, glnA, plsY, plsX, pbp1a, pbp2a, pbp1b, 873447.3.793_3.peg, SPB_RS04040, SPB_RS07355, SPB_RS04845, murD, murC, murB, SPB_RS07810, uppS